Purine and Pyrimidine Biosynthesis in an organism or community that the file does not name
Subsystem of SRR9220803.asm1 (Gibbons-Lab/2021_microbiome_course_data), a genome-scale metabolic model of an organism or community that the file does not name. It holds 28 reactions and 31 genes.
The model file names no subsystems; reactions are grouped by the subsystem or pathway that their identifiers have in BiGG, VMH, KEGG or MetaCyc, so a group may be only a fragment of its pathway.

- L-Aspartate + GTP + IMP => N6-(1,2-Dicarboxyethyl)-AMP + GDP + 2 H+ + Phosphate in the cytosol. Adenylosuccinate synthase (EC 6.3.4.4), encoded by k141_0_19. Rhea 15753, 15754; KEGG R01135; MetaNetX MNXR95495.
- N6-(1,2-Dicarboxyethyl)-AMP <=> AMP + Fumarate in the cytosol. Adenylsuccinate lyase (EC 4.3.2.2), encoded by k141_12_37 or k141_15_445. Rhea 16853, 16854; KEGG R01083; MetaNetX MNXR95493.
- (S)-2-[5-Amino-1-(5-phospho-D-ribosyl)imidazole-4-carboxamido]succinate <=> 5-Amino-1-(5-Phospho-D-ribosyl)imidazole-4-carboxamide + Fumarate in the cytosol. Adenylosuccinate lyase (EC 4.3.2.2), encoded by k141_12_37 or k141_15_445. Rhea 23920, 23921; KEGG R04559; MetaNetX MNXR108966.
- 10-Formyltetrahydrofolate + 5-Amino-1-(5-Phospho-D-ribosyl)imidazole-4-carboxamide <=> 5-Formamido-1-(5-phospho-D-ribosyl)imidazole-4-carboxamide + 5,6,7,8-Tetrahydrofolate in the cytosol. Phosphoribosylaminoimidazolecarboxamide formyltransferase (EC 2.1.2.3), encoded by k141_15_102. Rhea 22192, 22193; KEGG R04560; MetaNetX MNXR95639.
- H2O + IMP <=> 5-Formamido-1-(5-phospho-D-ribosyl)imidazole-4-carboxamide in the cytosol. IMP cyclohydrolase (EC 2.1.2.3, 3.5.4.10), encoded by k141_15_102. Rhea 18445, 18446; KEGG R01127; MetaNetX MNXR100783.
- 10-Formyltetrahydrofolate + N1-(5-Phospho-D-ribosyl)glycinamide <=> N2-Formyl-N1-(5-phospho-D-ribosyl)glycinamide + H+ + 5,6,7,8-Tetrahydrofolate in the cytosol. Phosphoribosylglycinamide formyltransferase (EC 2.1.2.2), encoded by k141_15_476 or k141_15_482 or k141_15_483. Rhea 15053, 15054; KEGG R04325; MetaNetX MNXR99623.
- ATP + N2-Formyl-N1-(5-phospho-D-ribosyl)glycinamide + L-Glutamine + H2O => ADP + 2-(Formamido)-N1-(5-phospho-D-ribosyl)acetamidine + L-Glutamate + 2 H+ + Phosphate in the cytosol. Phosphoribosylformylglycinamidine synthase (EC 6.3.5.3), encoded by k141_15_478. Rhea 17129, 17130; MetaNetX MNXR138721.
- ATP + 2-(Formamido)-N1-(5-phospho-D-ribosyl)acetamidine => ADP + 5-amino-1-(5-phospho-D-ribosyl)imidazole + H+ + Phosphate in the cytosol. Phosphoribosylaminoimidazole synthase (EC 6.3.3.1), encoded by k141_15_482 or k141_15_483. Rhea 23032, 23033; MetaNetX MNXR138720.
- 5-amino-1-(5-phospho-D-ribosyl)imidazole + ATP + Bicarbonate => 5-phosphoribosyl-5-carboxyaminoimidazole + ADP + H+ + Phosphate in the cytosol. Phosphoribosylaminoimidazole carboxylase (EC 6.3.4.18), encoded by k141_15_492 or k141_15_493. Rhea 19317, 19318; MetaNetX MNXR95644.
- 5-amino-1-(5-phospho-D-ribosyl)imidazole-4-carboxylate <=> 5-phosphoribosyl-5-carboxyaminoimidazole in the cytosol. Phosphoribosylaminoimidazole carboxylase (mutase rxn) (EC 5.4.99.18), encoded by k141_15_493. Rhea 13193, 13194; KEGG R07405; MetaNetX MNXR95645.
- (S)-Dihydroorotate + Fumarate => Orotate + Succinate in the cytosol. Fumarate dependent DHORD (EC 1.3.98.1), encoded by k141_5_37. Rhea 30059, 30060; KEGG R01867; MetaNetX MNXR97425.
- Orotidine 5'-phosphate + Diphosphate <=> Orotate + 5-Phospho-alpha-D-ribose 1-diphosphate in the cytosol. Orotate phosphoribosyltransferase (EC 2.4.2.10), encoded by k141_15_197. Rhea 10380, 10381; KEGG R01870; MetaNetX MNXR102231.
- L-Glutamine + H2O + 5-Phospho-alpha-D-ribose 1-diphosphate => L-Glutamate + Diphosphate + 5-Phospho-beta-D-ribosylamine in the cytosol. Glutamine phosphoribosyldiphosphate amidotransferase (EC 2.4.2.14), encoded by k141_15_481. Rhea 14905, 14906; KEGG R01072; MetaNetX MNXR100287.
- ATP + Glycine + 5-Phospho-beta-D-ribosylamine <=> ADP + N1-(5-Phospho-D-ribosyl)glycinamide + H+ + Phosphate in the cytosol. Phosphoribosylglycinamide synthase (EC 6.3.4.13), encoded by k141_15_482 or k141_15_483. KEGG R04144; MetaNetX MNXR103139.
- ATP + Formate + N1-(5-Phospho-D-ribosyl)glycinamide => ADP + N2-Formyl-N1-(5-phospho-D-ribosyl)glycinamide + H+ + Phosphate in the cytosol. GAR transformylase-T (EC 2.1.2.-), encoded by k141_15_476. Rhea 24829, 24830; KEGG R06974; MetaNetX MNXR100042.
- L-Aspartate + Carbamoyl phosphate => N-Carbamoyl-L-aspartate + H+ + Phosphate in the cytosol. Aspartate carbamoyltransferase (EC 2.1.3.2), encoded by k141_15_203 or k141_15_465. Rhea 20013, 20014; KEGG R01397; MetaNetX MNXR96080.
- (S)-Dihydroorotate + H2O <=> N-Carbamoyl-L-aspartate + H+ in the cytosol. Dihydroorotase (EC 3.5.2.3), encoded by k141_15_201 or k141_15_203. Rhea 24296, 24297; KEGG R01993; MetaNetX MNXR97428.
- ATP + L-Glutamine + H2O + UTP => ADP + CTP + L-Glutamate + 2 H+ + Phosphate in the cytosol. CTP synthase (glutamine) (EC 6.3.4.2), encoded by k141_15_260. Rhea 26426, 26427; KEGG R00573; MetaNetX MNXR96945.
- (S)-Dihydroorotate + Ubiquinone-8 => Orotate + Ubiquinol-8 in the cytosol. Dihydoorotic acid dehydrogenase (quinone8), encoded by k141_15_198 or k141_5_37. Rhea 28687, 28688; MetaNetX MNXR97418.
- (S)-Dihydroorotate + Menaquinone 8 => Menaquinol 8 + Orotate in the cytosol. Dihydroorotic acid (menaquinone-8), encoded by k141_15_198 or k141_5_37 or (k141_15_198 and k141_15_199). Rhea 29199, 29200; MetaNetX MNXR97421.
- (S)-Dihydroorotate + O2 => Hydrogen peroxide + Orotate in the cytosol. Dihydoorotic acid dehydrogenase  irreversible (EC 1.3.99.11), encoded by k141_15_198. Rhea 15441, 15442; MetaNetX MNXR97426.
- H2O + IMP + Nicotinamide adenine dinucleotide => H+ + Nicotinamide adenine dinucleotide - reduced + Xanthosine 5'-phosphate in the cytosol. IMP dehydrogenase (EC 1.1.1.205), encoded by k141_15_180 or k141_27_290 or (k141_15_180 and k141_27_290). Rhea 11708, 11709; KEGG R01130; MetaNetX MNXR100830.
- ATP + Ammonium + Xanthosine 5'-phosphate => AMP + GMP + 2 H+ + Diphosphate in the cytosol. GMP synthase (EC 6.3.5.2), encoded by k141_15_284 or k141_27_52. Rhea 18301, 18302; KEGG R01230; MetaNetX MNXR100383.
- DATP + GMP <=> DADP + GDP in the cytosol. Guanylate kinase  GMPdATP (EC 2.7.4.8), encoded by k141_15_463. MetaNetX MNXR100145.
- ATP + L-Glutamine + H2O + Xanthosine 5'-phosphate => AMP + L-Glutamate + GMP + 2 H+ + Diphosphate in the cytosol. GMP synthase (EC 6.3.5.2), encoded by k141_15_284 or k141_27_52. Rhea 11680, 11681; KEGG R01231; MetaNetX MNXR100384.
- H+ + Orotidine 5'-phosphate => CO2 + UMP in the cytosol. Orotidine-5'-phosphate decarboxylase (EC 4.1.1.23), encoded by k141_15_197 or k141_15_200 or k141_15_464. Rhea 11596, 11597; KEGG R00965; MetaNetX MNXR102190.
- 5-amino-1-(5-phospho-D-ribosyl)imidazole-4-carboxylate + L-Aspartate + ATP => (S)-2-[5-Amino-1-(5-phospho-D-ribosyl)imidazole-4-carboxamido]succinate + ADP + H+ + Phosphate in the cytosol. Phosphoribosylaminoimidazolesuccinocarboxamide synthase (EC 6.3.2.6), encoded by k141_15_477. Rhea 22628, 22629; KEGG R04591; MetaNetX MNXR108987.
- Alpha-D-Ribose 5-phosphate + Uracil <=> H2O + Pseudouridine 5 phosphate in the cytosol. YUMP synthetase, encoded by k141_14_114 or k141_15_105 or k141_27_192 or k141_3_8 or (k141_14_114 and k141_15_105). MetaNetX MNXR103310.